One subsystem of Pseudomonas_SEED_model (YongNie-PKU/GSMM-models), a genome-scale metabolic model of an organism or community that the file does not name: 3 reactions and 2 genes.
The model file names no subsystems; reactions are grouped by the subsystem or pathway that their identifiers have in BiGG, VMH, KEGG or MetaCyc, so a group may be only a fragment of its pathway.

1. S-adenosyl-L-methionine:myricetin O-methyltransferase, EC 2.1.1.149, 2.1.1.267
   S-Adenosyl-L-methionine + Myricetin <-> S-Adenosyl-homocysteine + H+ + Laricitrin  (cytosol_0)
   Genes: QKJ35320.1

2. S Adenosyl L methionine 5 7 4 trihydroxyflavone 4 O methyltransferase, EC 2.1.1.75
   S-Adenosyl-L-methionine + Apigenin <-> S-Adenosyl-homocysteine + H+ + Acacetin  (cytosol_0)
   Genes: QKJ33600.1

3. S-adenosyl-L-methionine:myricetin O-methyltransferase, EC 2.1.1.149
   S-Adenosyl-L-methionine + Laricitrin <-> S-Adenosyl-homocysteine + H+ + Syringetin  (cytosol_0)
   Genes: QKJ35320.1

Subsystem: Flavone and flavonol biosynthesis